Cardiolipin Biosynthesis CL(10:0/i-14:0/21:0/i-22:0) (SMP0181166, PW182858)

Organism: Homo sapiens
Category: Metabolite Pathway / Metabolic

Description:
Cardiolipin (CL) is an important component of the inner mitochondrial membrane where it constitutes about 20% of the total lipid composition. It is essential for the optimal function of numerous enzymes that are involved in mitochondrial energy metabolism (Wikipedia). Cardiolipin biosynthesis occurs mainly in the mitochondria, but there also exists an alternative synthesis route for CDP-diacylglycerol that takes place in the endoplasmic reticulum. This second route may supplement this pathway. All membrane-localized enzymes are coloured dark green in the image. First, dihydroxyacetone phosphate (or glycerone phosphate) from glycolysis is used by the cytosolic enzyme glycerol-3-phosphate dehydrogenase [NAD(+)] to synthesize sn-glycerol 3-phosphate. Second, the mitochondrial outer membrane enzyme glycerol-3-phosphate acyltransferase esterifies an acyl-group to the sn-1 position of sn-glycerol 3-phosphate to form 1-acyl-sn-glycerol 3-phosphate (lysophosphatidic acid or LPA). Third, the enzyme 1-acyl-sn-glycerol-3-phosphate acyltransferase converts LPA into phosphatidic acid (PA or 1,2-diacyl-sn-glycerol 3-phosphate) by esterifying an acyl-group to the sn-2 position of the glycerol backbone. PA is then transferred to the inner mitochondrial membrane to continue cardiolipin synthesis. Fourth, magnesium-dependent phosphatidate cytidylyltransferase catalyzes the conversion of PA into CDP-diacylglycerol. Fifth, CDP-diacylglycerol--glycerol-3-phosphate 3-phosphatidyltransferase synthesizes phosphatidylglycerophosphate (PGP). Sixth, phosphatidylglycerophosphatase and protein-tyrosine phosphatase dephosphorylates PGP to form phosphatidylglycerol (PG). Last, cardiolipin synthase catalyzes the synthesis of cardiolipin by transferring a phosphatidyl group from a second CDP-diacylglycerol to PG. It requires a divalent metal cation cofactor.

References:
PMID 16678169, PMID 21173190, PMID 22409430, PMID 18238778, PMID 16460752, PMID 24549054, PMID 7772607, PMID 14702039, PMID 17974005